Pathway: Nitrogen cycle - Burkholderia pseudomallei MSHR305
KEGG pathway bpse01310
Organism: Burkholderia pseudomallei MSHR305 (Prokaryotes > Bacteria > Betaproteobacteria > Burkholderia)
Derived from the reference map by orthology, which does not show that the pathway is active here.
Class: Pathway map

[Dissimilatory nitrate reduction, nitrate => ammonia (module M00530, complete in this genome)]
1) Nitrate => Nitrite. Nitrite + Acceptor + H2O <=> Nitrate + Reduced acceptor (R00798, EC 1.7.99.-). Catalysed by nitrate reductase / nitrite oxidoreductase, alpha subunit: BDL_3180, BDL_4446; nitrate reductase / nitrite oxidoreductase, beta subunit: narH (BDL_3179), narH (BDL_4445); assimilatory nitrate reductase catalytic subunit: BDL_1468; nitrate reductase gamma subunit: narI (BDL_3177), narI (BDL_4443). Alternatively: Nitrate + Hydroquinone <=> Nitrite + Quinone + H2O (R09497, EC 1.7.5.1). Catalysed by nitrate reductase / nitrite oxidoreductase, alpha subunit: BDL_3180, BDL_4446; nitrate reductase / nitrite oxidoreductase, beta subunit: narH; nitrate reductase gamma subunit: narI.
2) Nitrite => Ammonia. Ammonia + 3 NAD+ + 2 H2O <=> Nitrite + 3 NADH + 3 H+ (R00787, EC 1.7.1.15, 1.7.1.4). Catalysed by nitrite reductase (NADH) large subunit: nirB (BDL_4534); nitrite reductase (NADH) small subunit: nirD (BDL_4533); nitrite reductase [NAD(P)H] small subunit: nirD (BDL_1467); nitrite reductase [NAD(P)H] large subunit: nirB (BDL_1466).

[Denitrification, nitrate => nitrogen (module M00529, partly present)]
1) Nitrate => Nitrite. Reaction R00798 (BDL_3180, BDL_4446, narH, BDL_1468, narI), as in step 1 of module M00530.
2) Nitrite => Nitric oxide. Nitric oxide + H2O + Ferricytochrome c <=> Nitrite + Ferrocytochrome c + H+ (R00783, EC 1.7.2.1). Catalysed by nitrite reductase (NO-forming): BDL_4759, nirK (BDL_4797). Alternatively: Nitric oxide + H2O + Oxidized azurin <=> Nitrite + Reduced azurin + H+ (R00785, EC 1.7.2.1). Catalysed by nitrite reductase (NO-forming): BDL_4759, nirK.
3) Nitric oxide => Nitrous oxide. 2 Nitric oxide + 2 Ferrocytochrome c + 2 H+ <=> Nitrous oxide + 2 Ferricytochrome c + H2O (R00294, EC 1.7.2.5). Catalysed by nitric oxide reductase subunit B: BDL_3138, BDL_4758.
4) Nitrous oxide => Nitrogen. Nitrogen + 2 Ferricytochrome c + H2O <=> Nitrous oxide + 2 Ferrocytochrome c + 2 H+ (R02804, EC 1.7.2.4). Catalysed by nitrous-oxide reductase: nosZ (BDL_154).

[Modules complete in this genome]
  Assimilatory nitrate reduction, nitrate => ammonia (M00531)
  Dissimilatory nitrate reduction, nitrate => ammonia (M00530)
